# Two-component system - Mesomycoplasma hyorhinis DBS 1050
KEGG pathway mhv02020
Organism: Mesomycoplasma hyorhinis DBS 1050 (Prokaryotes > Bacteria > Mycoplasmatota > Mesomycoplasma)
The steps and any description are KEGG's general ones. This genome's genes are matched to them by orthology.
Class: Environmental Information Processing > Signal transduction

Genes:
dnaA (Q453_0001): chromosomal replication initiator protein [K02313]
